GCA_014131695.1 (dienerlab/2026_strain_course): PWY-8328
Organism: an organism or community that the file does not name
3 reactions.

- ATP + CoA + Acetate -> PPi + H+ + AMP + Acetyl-CoA in the cytosol. Acetate:CoA ligase (AMP-forming) (EC 6.2.1.1), no gene assigned.
- ATP + Acetate -> PPi + Acetyl adenylate in the cytosol. ATP:acetate adenylyltransferase (EC 6.2.1.1), no gene assigned.
- CoA + Acetyl adenylate -> H+ + AMP + Acetyl-CoA in the cytosol. acetyl adenylate:CoA acetyltransferase (EC 6.2.1.1), no gene assigned.